Tyrosine metabolism in Corynebacterium phoceense MC1
Subsystem of EMBL GEMs Corynebacterium phoceense MC1, a genome-scale metabolic model of Corynebacterium phoceense MC1. It holds 3 reactions and 1 gene.
The model file names no subsystems; reactions are grouped by the subsystem or pathway that their identifiers have in BiGG, VMH, KEGG or MetaCyc, so a group may be only a fragment of its pathway.

1. 4 carboxy 2 hydroxymuconate 6 semialdehyde dehydrogenase, EC 1.2.1.60
   H2O + NAD+ + 2-Hydroxy-5-carboxymethylmuconate-Semialdehyde => 2 H+ + NADH + 5-Carboxymethyl-2-hydroxymuconate  (cytosol)

2. 2-hydroxyhepta-2,4-diene-1,7-dioate isomerase
   2-Hydroxyhepta-2-4-dienedioate <=> 2-Oxohept-3-ene-1,7-dioate  (cytosol)
   Genes: BN9444_RS05690 [WP_082723217_1]

3. 2-oxo-hept-3-ene-1,7-dioate hydratase, EC 4.2.1.-
   H2O + 2-Oxohept-3-ene-1,7-dioate => 2,4-Dihydroxyhept-2-enedioate  (cytosol)